28189.7 (emmamglass/PATHGENN): Sulfur metabolism
Organism: Capnocytophaga cynodegmi
5 reactions and 4 genes.
The model file names no subsystems; reactions are grouped by the subsystem or pathway that their identifiers have in BiGG, VMH, KEGG or MetaCyc, so a group may be only a fragment of its pathway.
Identifiers like meti:DK427_01890 are KEGG genes, often of other species, which seem to stand in for this genome's matching genes.

1. alkanesulfonate, reduced-FMN:oxygen oxidoreductase (rxn07204_c), EC 1.14.14.5
   Alkanesulfonate + FMNH2 + O2 ⇌ RCHO + H2O + FMN + Sulfite  (cytosol)
   Genes: meti:DK427_01890

2. Phosphoadenylyl-Sulfate Reductase (Thioredoxin) (rxn33736_c), EC 1.8.4.8
   3-phosphoadenylylsulfate + trdrd ⇌ Adenosine 3-5-bisphosphate + H+ + Sulfite + trdox  (cytosol)
   Genes: ccyn:CGC48_08745

3. Hydrogen-sulfide:ferredoxin oxidoreductase (rxn14057_c), EC 1.8.7.1
   3 H2O + H2S + 6 Oxidizedferredoxin ⇌ 6 H+ + Sulfite + 6 Reducedferredoxin  (cytosol)

4. 3'-Phospho-5'-Adenylyl Sulfate 3'-Phosphohydrolase (rxn33222_c), EC 3.1.3.7
   H2O + 3-phosphoadenylylsulfate → Phosphate + APS  (cytosol)
   Genes: ccyn:CGC48_01865

5. thiosulfate:6-decylubiquinone oxidoreductase (rxn04961_c), EC 1.8.5.2
   Decylubiquinone + 2 H2S2O3 ⇌ Decylubiquinol + Tetrathionate  (cytosol)
   Genes: aamb:D1866_07865

Genes: meti:DK427_01890, ccyn:CGC48_01865, ccyn:CGC48_08745, aamb:D1866_07865